Achromobacter xylosoxidans GCA_001276025.1 (cristalzucsd/Achromobacter_xylosoxidans): Intracellular demand
Organism: Achromobacter xylosoxidans
6 reactions.
The model file names no subsystems; reactions are grouped by the subsystem or pathway that their identifiers have in BiGG, VMH, KEGG or MetaCyc, so a group may be only a fragment of its pathway.

Boundary reactions, cytoplasm, leaves the system: S-Adenosyl-4-methylthio-2-oxobutanoate; 5'-deoxyribose; Oxamate; Aminoacetaldehyde; P-Cresol; (2R,4S)-2-methyl-2,3,3,4-tetrahydroxytetrahydrofuran.